De Novo Triacylglycerol Biosynthesis TG(20:3(8Z,11Z,14Z)/16:1(9Z)/20:4(8Z,11Z,14Z,17Z)) (PW162225)

Organism: Bos taurus
Category: Metabolic
Propagated by homology from PW035894

Reactions among these elements:
1. Dihydroxyacetone phosphate + NADH => Glycerol 3-phosphate + NAD; catalysed by Glycerol-3-phosphate dehydrogenase [NAD(+)], cytoplasmic (GPD1)
2. Dihomo-γ-Linolenoyl-CoA + Glycerol 3-phosphate => Coenzyme A + LysoPA(20:3(8Z,11Z,14Z)/0:0); catalysed by Glycerol-3-phosphate acyltransferase (GNPAT)
3. LysoPA(20:3(8Z,11Z,14Z)/0:0) + Palmitoleyl-CoA => Coenzyme A + PA(20:3(8Z,11Z,14Z)/16:1(9Z)); catalysed by 1-Acyl-sn-glycerol-3-phosphate acyltransferase
4. PA(20:3(8Z,11Z,14Z)/16:1(9Z)) + Water => DG(20:3(8Z,11Z,14Z)/16:1(9Z)/0:0) + Phosphate; catalysed by Phosphatidate phosphatase
5. DG(20:3(8Z,11Z,14Z)/16:1(9Z)/0:0) + Eicosatetraenoyl-CoA => TG(20:3(8Z,11Z,14Z)/16:1(9Z)/20:4(8Z,11Z,14Z,17Z)) + Coenzyme A; catalysed by Diacylglycerol O-acyltransferase

Proteins:
Glycerol-3-phosphate dehydrogenase [NAD(+)], cytoplasmic (GPD1, Q5EA88)

Metabolites:
Coenzyme A; DG(20:3(8Z,11Z,14Z)/16:1(9Z)/0:0); Dihomo-γ-Linolenoyl-CoA; Dihydroxyacetone phosphate; Eicosatetraenoyl-CoA; Glycerol 3-phosphate; Hydrogen Ion; LysoPA(20:3(8Z,11Z,14Z)/0:0); NAD; NADH; PA(20:3(8Z,11Z,14Z)/16:1(9Z)); Palmitoleyl-CoA; Phosphate; TG(20:3(8Z,11Z,14Z)/16:1(9Z)/20:4(8Z,11Z,14Z,17Z)); Water

Summary:
A triglyceride (TG, triacylglycerol, TAG, or triacylglyceride) is an ester derived from glycerol and three fatty acids. Triglycerides are the main constituents of body fat in humans and other animals, as well as vegetable fat. They are also present in the blood to enable the bidirectional transference of adipose fat and blood glucose from the liver, and are a major component of human skin oils. (Wikipedia) De novo biosynthesis of triglycerides is also known as the phosphatidic acid pathway, and it is mainly associated with the liver and adipose tissue. All membrane-localized enzymes are coloured dark green in the image. First, dihydroxyacetone phosphate (or glycerone phosphate) from glycolysis is used by the cytosolic enzyme glycerol-3-phosphate dehydrogenase [NAD(+)] to synthesize sn-glycerol 3-phosphate. Second, the mitochondrial outer membrane enzyme glycerol-3-phosphate acyltransferase esterifies an acyl-group to the sn-1 position of sn-glycerol 3-phosphate to form 1-acyl-sn-glycerol 3-phosphate (lysophosphatidic acid or LPA). The next three steps are localized to the endoplasmic reticulum membrane. The enzyme 1-acyl-sn-glycerol-3-phosphate acyltransferase converts LPA into phosphatidic acid (1,2-diacyl-sn-glycerol 3-phosphate) by esterifying an acyl-group to the sn-2 position of the glycerol backbone. Next, magnesium-dependent phosphatidate phosphatase catalyzes the conversion of phosphatidic acid into diacylglycerol. Last, the enzyme diacylglycerol O-acyltransferase synthesizes triacylglycerol from diacylglycerol and a fatty acyl-CoA.